Drug metabolism - cytochrome P450 in Levilactobacillus spicheri
Subsystem of Lactobacillus spicheri strain LP38 (Tjmoutinho/Lactobacillus), a genome-scale metabolic model of Levilactobacillus spicheri. It holds 3 reactions and 7 genes.
The model file names no subsystems; reactions are grouped by the subsystem or pathway that their identifiers have in BiGG, VMH, KEGG or MetaCyc, so a group may be only a fragment of its pathway.

1. 4-hydroxy-5-phenyltetrahydro-1,3-oxazin-2-one:NAD+ oxidoreductase, EC 1.1.1.1
   NAD + 4-Hydroxy-5-phenyltetrahydro-1,3-oxazin-2-one ⇌ NADH + H+ + 5-Phenyl-1,3-oxazinane-2,4-dione  (cytosol)
   Genes: 216463_._3_._peg_._1970 or 216463_._3_._peg_._2207 or 216463_._3_._peg_._2390 or 216463_._3_._peg_._2514 or 216463_._3_._peg_._2700 or 216463_._3_._peg_._493 or 216463_._3_._peg_._777

2. alcophosphamide:NAD+ oxidoreductase, EC 1.1.1.1
   NADH + H+ + Aldophosphamide ⇌ NAD + Alcophosphamide  (cytosol)
   Genes: 216463_._3_._peg_._1970 or 216463_._3_._peg_._2207 or 216463_._3_._peg_._2390 or 216463_._3_._peg_._2514 or 216463_._3_._peg_._2700 or 216463_._3_._peg_._493 or 216463_._3_._peg_._777

3. 2-phenyl-1,3-propanediol monocarbamate:NAD+ oxidoreductase, EC 1.1.1.1
   NAD + 2-Phenyl-1,3-propanediol monocarbamate ⇌ NADH + H+ + 3-Carbamoyl-2-phenylpropionaldehyde  (cytosol)
   Genes: 216463_._3_._peg_._1970 or 216463_._3_._peg_._2207 or 216463_._3_._peg_._2390 or 216463_._3_._peg_._2514 or 216463_._3_._peg_._2700 or 216463_._3_._peg_._493 or 216463_._3_._peg_._777

Genes: 216463_._3_._peg_._1970, 216463_._3_._peg_._2207, 216463_._3_._peg_._2390, 216463_._3_._peg_._2514, 216463_._3_._peg_._2700, 216463_._3_._peg_._493, 216463_._3_._peg_._777